AGORA2 Porphyromonas gingivalis ATCC 33277: Histidine metabolism
Organism: Porphyromonas gingivalis ATCC 33277
5 reactions and 8 genes.
Reactions are grouped by the subsystem they have in other AGORA2 strains.

1. Histidase (HISD), EC 4.3.1.3
   L-histidine → Ammonium + Urocanate  (cytoplasm)
   Genes: hutH [WP_012458426.1] or CF001_RS18535

2. Urocanase (URCN), EC 4.2.1.49
   Water + Urocanate → 4-Imidazolone-5-propanoate  (cytoplasm)
   Genes: CF001_RS19335 or PGN_RS08535 [WP_012458541.1]

3. Imidazolonepropionase (IZPN), EC 3.5.2.7
   4-Imidazolone-5-propanoate + Water → N-Formimidoyl-L-glutamate + proton  (cytoplasm)
   Genes: hutI [WP_012458424.1] or CF001_RS18515

4. formimidoylglutamase (FGLU), EC 3.5.3.8
   N-Formimidoyl-L-glutamate + Water + proton → Formamide + L-glutamate  (cytoplasm)
   Genes: CF001_RS14410

5. N-Formyl-L-aspartate amidohydrolase (NFASPAH)
   Water + N-Formyl-L-aspartate ⇌ L-aspartate + Formate  (cytoplasm)
   Genes: CF001_RS13640